Lactobacillus parabuchneri strain FAM21731 (Tjmoutinho/Lactobacillus): Geraniol degradation
Organism: Lentilactobacillus parabuchneri
4 reactions and 4 genes.
The model file names no subsystems; reactions are grouped by the subsystem or pathway that their identifiers have in BiGG, VMH, KEGG or MetaCyc, so a group may be only a fragment of its pathway.

- H2O + NAD + Geranial <-> NADH + 2 H+ + Geranic acid in the cytosol. rxn07875 (EC 1.2.1.-, 1.2.1.86), encoded by 152331_._16_._peg_._1375.
- H2O + NAD + (R)-(+)-Citronellal <-> NADH + 2 H+ + Citronellate in the cytosol. rxn07876 (EC 1.2.1.-), encoded by 152331_._16_._peg_._1375.
- H2O + NAD + (S)-(-)-Citronellal <-> NADH + 2 H+ + Citronellate in the cytosol. rxn07885 (EC 1.2.1.-), encoded by 152331_._16_._peg_._1375.
- NAD + 3-Hydroxy-5-methylhex-4-enoyl-CoA <-> NADH + H+ + 5-Methyl-3-oxo-4-hexenoyl-CoA in the cytosol. 3-hydroxy-5-methylhex-4-enoyl-CoA:NAD+ oxidoreductase (EC 1.1.1.35), encoded by 152331_._16_._peg_._1060 or 152331_._16_._peg_._1878 or 152331_._16_._peg_._948.

Genes: 152331_._16_._peg_._1375, 152331_._16_._peg_._1060, 152331_._16_._peg_._1878, 152331_._16_._peg_._948